AGORA2 Staphylococcus aureus subsp aureus COL: Squalene and cholesterol synthesis
Organism: Staphylococcus aureus subsp aureus COL
5 reactions and 6 genes.

reaction | equation | compartment | EC | gene rule | PMID
HMGCOAS: Hydroxymethylglutaryl CoA synthase | CoA + H+ + Hydroxymethylglutaryl-CoA ⇌ Acetoacetyl-CoA + Acetyl-CoA + H2O | cytosol | 2.3.3.10 | SACOL_RS13415 or SACOL_RS14355 | -
MEVK1c: Mevalonate Kinase (ATP) Cytosol | ATP + (R)-mevalonate → (R)-5-phosphonatomevalonate(3-) + ADP + H+ | cytosol | - | SACOL_RS03285 | -
PMEVKc: Phosphomevalonate Kinase, Cytosol | (R)-5-phosphonatomevalonate(3-) + ATP → (R)-5-Diphosphomevalonate + ADP | cytosol | - | SACOL_RS03295 | -
DPMVDc: Diphosphomevalonate Decarboxylase, Cytosol | (R)-5-Diphosphomevalonate + ATP → ADP + CO2 + Isopentenyl diphosphate + phosphate | cytosol | - | SACOL_RS03290 | -
IPDDI: Isopentenyl-Diphosphate D-Isomerase | Isopentenyl diphosphate ⇌ Dimethylallyl diphosphate | cytosol | 5.3.3.2 | SACOL_RS12295 | -

Genes: SACOL_RS03290, SACOL_RS13415, SACOL_RS14355, SACOL_RS12295, SACOL_RS03285, SACOL_RS03295